Nicotinate and nicotinamide metabolism in Limosilactobacillus mucosae
Subsystem of Lactobacillus mucosae strain WCC8 (Tjmoutinho/Lactobacillus), a genome-scale metabolic model of Limosilactobacillus mucosae. It holds 12 reactions and 12 genes.
The model file names no subsystems; reactions are grouped by the subsystem or pathway that their identifiers have in BiGG, VMH, KEGG or MetaCyc, so a group may be only a fragment of its pathway.

- ATP + NAD <=> NADP + ADP + H+ in the cytosol. ATP:NAD+ 2'-phosphotransferase (EC 2.7.1.23), encoded by 97478_._20_._peg_._259.
- H2O + Nicotinate ribonucleotide => Phosphate + Nicotinate D-ribonucleoside in the cytosol. Nicotinate D-ribonucleotide phosphohydrolase (EC 3.1.3.5), encoded by 97478_._20_._peg_._958 or 97478_._20_._peg_._959.
- Phosphate + Nicotinate D-ribonucleoside <=> H+ + Niacin + Ribose 1-phosphate in the cytosol. Nicotinate D-ribonucleoside:orthophosphate ribosyltransferase (EC 2.4.2.1), encoded by 97478_._20_._peg_._1751.
- PPi + Nicotinate ribonucleotide <=> PRPP + Niacin in the cytosol. Nicotinate D-ribonucleotide:diphosphate phosphoribosyltransferase (EC 2.4.2.11), encoded by 97478_._20_._peg_._417 or 97478_._20_._peg_._96.
- H+ + PRPP + Quinolinate => CO2 + PPi + Nicotinate ribonucleotide in the cytosol. Nicotinate-nucleotide:pyrophosphate phosphoribosyltransferase (carboxylating) (EC 2.4.2.19), encoded by 97478_._20_._peg_._1156 or 97478_._20_._peg_._395.
- ATP + Nicotinate ribonucleotide <=> PPi + Deamido-NAD in the cytosol. ATP:nicotinamide-nucleotide adenylyltransferase (EC 2.7.7.1, 2.7.7.18), encoded by 97478_._20_._peg_._1729 or 97478_._20_._peg_._1729.
- ATP + NH3 + Deamido-NAD => NAD + PPi + AMP + 2 H+ in the cytosol. deamido-NAD+:ammonia ligase (AMP-forming) (EC 6.3.1.5, 6.3.5.1), encoded by 97478_._20_._peg_._418.
- Phosphate + N-Ribosylnicotinamide <=> H+ + Nicotinamide + Ribose 1-phosphate in the cytosol. N-Ribosylnicotinamide:orthophosphate ribosyltransferase (EC 2.4.2.1), encoded by 97478_._20_._peg_._1751.
- H2O + Nicotinamide => NH3 + Niacin in the cytosol. Nicotinamide amidohydrolase (EC 3.5.1.19, 3.5.1.4), encoded by 97478_._20_._peg_._97.
- H2O + Nicotinamide ribonucleotide => Phosphate + N-Ribosylnicotinamide in the cytosol. Nicotinamide ribonucleotide phosphohydrolase (EC 3.1.3.5), encoded by 97478_._20_._peg_._958 or 97478_._20_._peg_._959.
- ATP + N-Ribosylnicotinamide <=> ADP + H+ + Nicotinamide ribonucleotide in the cytosol. ATP:N-ribosylnicotinamide 5'-phosphotransferase (EC 2.7.1.22), encoded by 97478_._20_._peg_._753.
- ATP + Nicotinamide ribonucleotide <=> NAD + PPi in the cytosol. ATP:nicotinamide-nucleotide adenylyltransferase (EC 2.7.7.1, 2.7.7.18), encoded by 97478_._20_._peg_._1729.

Genes: 97478_._20_._peg_._958, 97478_._20_._peg_._959, 97478_._20_._peg_._1156, 97478_._20_._peg_._395, 97478_._20_._peg_._97, 97478_._20_._peg_._1729, 97478_._20_._peg_._1751, 97478_._20_._peg_._417, 97478_._20_._peg_._96, 97478_._20_._peg_._753, 97478_._20_._peg_._259, 97478_._20_._peg_._418